Path2Models BMID000000140755: genome-scale metabolic model of Treponema pallidum subsp. pertenue (strain Samoa D)
Generated automatically from KEGG and MetaCyc with the SuBliMinaL Toolbox for the Path2Models project (PMID 24180668). The file also holds 364 placeholder transport steps without genes, one for each metabolite, which are not listed.

The model has 296 reactions, 671 metabolites and 154 genes. Metabolites by compartment: intracellular 320, extracellular 318, biomass 33.
The model assigns no subsystems; reactions are grouped by the KEGG pathway of their KEGG reaction, so a group may be only a fragment of its pathway. Arrows are two-way because the pipeline did not curate directions.

Subsystems (reactions, genes):
- Pyrimidine metabolism: 51, 29
- Purine metabolism: 50, 35
- Glycolysis / Gluconeogenesis: 26, 13
- Aminoacyl-tRNA biosynthesis: 23, 25
- Pentose phosphate pathway: 17, 13
- Carbon fixation in photosynthetic organisms: 14, 10
- Amino sugar and nucleotide sugar metabolism: 13, 6
- Pyruvate metabolism: 13, 10
- Peptidoglycan biosynthesis: 13, 9
- Methane metabolism: 12, 9
- Terpenoid backbone biosynthesis: 12, 8
- Arginine and proline metabolism: 11, 8
- Nicotinate and nicotinamide metabolism: 11, 7
- Fructose and mannose metabolism: 9, 5
- One carbon pool by folate: 9, 5
- Alanine, aspartate and glutamate metabolism: 8, 3
- Carbon fixation pathways in prokaryotes: 8, 9
- Galactose metabolism: 7, 3
- Glycerophospholipid metabolism: 7, 6
- Pantothenate and CoA biosynthesis: 7, 4
- Thiamine metabolism: 6, 5
- Vitamin B6 metabolism: 6, 1
- Starch and sucrose metabolism: 5, 3
- Citrate cycle (TCA cycle): 5, 5
- Selenocompound metabolism: 5, 3
- D-Glutamine and D-glutamate metabolism: 5, 4
- Glycine, serine and threonine metabolism: 4, 2
- Nitrogen metabolism: 4, 1
- Glyoxylate and dicarboxylate metabolism: 4, 3
- Cyanoamino acid metabolism: 3, 2
- Cysteine and methionine metabolism: 3, 2
- Taurine and hypotaurine metabolism: 3, 3
- Riboflavin metabolism: 3, 1
- Folate biosynthesis: 3, 1
- Porphyrin and chlorophyll metabolism: 3, 2
- Glutathione metabolism: 2, 2
- Lysine biosynthesis: 2, 2
- D-Alanine metabolism: 2, 2
- Streptomycin biosynthesis: 2, 2
- Propanoate metabolism: 2, 2
- Biotin metabolism: 2, 1
- Inositol phosphate metabolism: 1, 1
- Pentose and glucuronate interconversions: 1, 1
- Butirosin and neomycin biosynthesis: 1, 1
- Glycerolipid metabolism: 1, 1
- Fatty acid elongation: 1, 1
- Biosynthesis of unsaturated fatty acids: 1, 1
- Fatty acid biosynthesis: 1, 1
- Fatty acid degradation: 1, 1
- Zeatin biosynthesis: 1, 1
- Biosynthesis of ansamycins: 1, 1
- Butanoate metabolism: 1, 1
- Reactions with no subsystem: 1, 0

Biomass reaction BIOMASS_REACTION: glycine + L-tyrosine zwitterion + L-aspartate(1-) + L-lysinium(1+) + L-threonine zwitterion + L-isoleucine zwitterion + L-leucine zwitterion + L-valine zwitterion + L-argininium(1+) + L-asparagine zwitterion + glutamate(1-) + L-glutamine zwitterion + L-proline + L-histidine zwitterion + L-alanine zwitterion + L-serine + L-cysteine zwitterion + L-methionine zwitterion + L-phenylalanine + L-tryptophan zwitterion + AMP + GMP(3-) + CMP + UMP(2-) + dAMP + dGMP(2-) + dCMP(2-) + dTMP + glycogen + ATP => ADP + phosphate + biomass